One subsystem of Shewanella_oneidensis_MR-1_SEED_model (yw595/SEED), a genome-scale metabolic model of Shewanella oneidensis: 3 reactions and 3 genes.
The model file names no subsystems; reactions are grouped by the subsystem or pathway that their identifiers have in BiGG, VMH, KEGG or MetaCyc, so a group may be only a fragment of its pathway.

1. 3-Dimethylubiquinonol 3-methyltransferase, EC 2.1.1.64
   S-Adenosyl-L-methionine + 2-Octaprenyl-3-methyl-5-hydroxy-6-methoxy-1,4-benzoquinol => S-Adenosyl-homocysteine + H+ + Ubiquinol-8  (cytosol)
   Genes: peg.2150

2. GTP 7,8-8,9-dihydrolase, EC 3.5.4.16
   H2O + GTP => Formate + H+ + 7,8-Dihydroneopterin 3'-triphosphate  (cytosol)
   Genes: peg.3811

3. 2-Octaprenyl-6-methoxy-benzoquinol methylase, EC 2.1.1.201
   S-Adenosyl-L-methionine + 2-Octaprenyl-6-methoxy-1,4-benzoquinol => S-Adenosyl-homocysteine + H+ + 2-Octaprenyl3-methyl-6-methoxy- 1,4-benzoquinol  (cytosol)
   Genes: peg.3759

Genes: peg.2150, peg.3811, peg.3759

Subsystem: superpathway of chorismate metabolism